Organism: Rattus norvegicus
Category: Metabolic
Propagated by homology from PW020793

## Description
A triglyceride (TG, triacylglycerol, TAG, or triacylglyceride) is an ester derived from glycerol and three fatty acids. Triglycerides are the main constituents of body fat in humans and other animals, as well as vegetable fat. They are also present in the blood to enable the bidirectional transference of adipose fat and blood glucose from the liver, and are a major component of human skin oils. (Wikipedia) De novo biosynthesis of triglycerides is also known as the phosphatidic acid pathway, and it is mainly associated with the liver and adipose tissue. All membrane-localized enzymes are coloured dark green in the image. First, dihydroxyacetone phosphate (or glycerone phosphate) from glycolysis is used by the cytosolic enzyme glycerol-3-phosphate dehydrogenase [NAD(+)] to synthesize sn-glycerol 3-phosphate. Second, the mitochondrial outer membrane enzyme glycerol-3-phosphate acyltransferase esterifies an acyl-group to the sn-1 position of sn-glycerol 3-phosphate to form 1-acyl-sn-glycerol 3-phosphate (lysophosphatidic acid or LPA). The next three steps are localized to the endoplasmic reticulum membrane. The enzyme 1-acyl-sn-glycerol-3-phosphate acyltransferase converts LPA into phosphatidic acid (1,2-diacyl-sn-glycerol 3-phosphate) by esterifying an acyl-group to the sn-2 position of the glycerol backbone. Next, magnesium-dependent phosphatidate phosphatase catalyzes the conversion of phosphatidic acid into diacylglycerol. Last, the enzyme diacylglycerol O-acyltransferase synthesizes triacylglycerol from diacylglycerol and a fatty acyl-CoA.

## Reactions among these elements
1. Dihydroxyacetone phosphate + NADH => Glycerol 3-phosphate + NAD; catalysed by Glycerol-3-phosphate dehydrogenase [NAD(+)], cytoplasmic
2. Docosanoyl-CoA + Glycerol 3-phosphate => Coenzyme A + LysoPA(22:0/0:0); catalysed by Glycerol-3-phosphate acyltransferase (Gpat2)
3. LysoPA(22:0/0:0) + Osbondoyl-CoA => Coenzyme A + PA(22:0/22:5(4Z,7Z,10Z,13Z,16Z)); catalysed by 1-Acyl-sn-glycerol-3-phosphate acyltransferase
4. PA(22:0/22:5(4Z,7Z,10Z,13Z,16Z)) + Water => DG(22:0/22:5(4Z,7Z,10Z,13Z,16Z)/0:0) + Phosphate; catalysed by Phosphatidate phosphatase
5. DG(22:0/22:5(4Z,7Z,10Z,13Z,16Z)/0:0) + Docosanoyl-CoA => TG(22:0/22:5(4Z,7Z,10Z,13Z,16Z)/22:0) + Coenzyme A; catalysed by Diacylglycerol O-acyltransferase

## Proteins
Glycerol-3-phosphate dehydrogenase [NAD(+)], cytoplasmic (Gpd1, Q5I0F4)

## Metabolites
Coenzyme A; DG(22:0/22:5(4Z,7Z,10Z,13Z,16Z)/0:0); Dihydroxyacetone phosphate; Docosanoyl-CoA; Glycerol 3-phosphate; Hydrogen Ion; LysoPA(22:0/0:0); NAD; NADH; Osbondoyl-CoA; PA(22:0/22:5(4Z,7Z,10Z,13Z,16Z)); Phosphate; TG(22:0/22:5(4Z,7Z,10Z,13Z,16Z)/22:0); Water

Pathway: De Novo Triacylglycerol Biosynthesis TG(22:0/22:5(4Z,7Z,10Z,13Z,16Z)/22:0) (PW171418)